AGORA2 Staphylococcus aureus M0237: Glycine, serine, alanine, and threonine metabolism
Organism: Staphylococcus aureus M0237
22 reactions and 23 genes.

reaction | equation | compartment | EC | gene rule | PMID
aspartate kinase, irreversible | L-aspartate + ATP -> 4-Phospho-L-aspartate + ADP | cytosol | - | 1157017.3.1389.peg or 1157017.3.1454.peg | -
aspartate-semialdehyde dehydrogenase | L-Aspartate 4-semialdehyde + NADP+ + phosphate <-> 4-Phospho-L-aspartate + H+ + NADPH | cytosol | 1.2.1.11 | 1157017.3.1455_2.peg | -
choline dehydrogenase | Choline + NAD+ -> betaine aldehyde + H+ + NADH | cytosol | 1.1.1.-, 1.1.1.1 | SY5_RS17165 | -
betaine-aldehyde dehydrogenase | betaine aldehyde + H2O + NAD+ -> glycine betaine + 2 H+ + NADH | cytosol | 1.2.1.8 | SY5_RS17170 | -
betaine-aldehyde dehydrogenase | betaine aldehyde + H2O + NADP+ -> glycine betaine + 2 H+ + NADPH | cytosol | 1.2.1.8 | SY5_RS17170 | -
glycerate dehydrogenase | H+ + 3-hydroxypyruvate + NADH <-> D-glycerate + NAD+ | cytosol | 1.1.1.29 | SY5_RS08745 or SY5_RS15660 | -
Glycerate dehydrogenase (NADP) | H+ + 3-hydroxypyruvate + NADPH <-> D-glycerate + NADP+ | cytosol | 1.1.1.79, 1.1.1.81 | SY5_RS08745 or SY5_RS15660 | -
homoserine dehydrogenase (NADH) | L-homoserine + NAD+ <-> L-Aspartate 4-semialdehyde + H+ + NADH | cytosol | 1.1.1.3 | 1157017.3.1390.peg | -
homoserine dehydrogenase (NADPH) | L-homoserine + NADP+ <-> L-Aspartate 4-semialdehyde + H+ + NADPH | cytosol | 1.1.1.3 | 1157017.3.1390.peg | -
homoserine kinase | ATP + L-homoserine -> ADP + H+ + O-phosphonato-L-homoserine(2-) | cytosol | 2.7.1.39 | 1157017.3.1392_6.peg | -
Threonine Synthase | H2O + O-phosphonato-L-homoserine(2-) -> phosphate + L-threonine | cytosol | 4.2.3.1 | 1157017.3.1391.peg | -
Threonine aldolase | L-threonine -> Acetaldehyde + Glycine | cytosol | - | 1157017.3.1378.peg | -
glycine-cleavage complex | Glycine + H+ + Lipoylprotein -> S-Aminomethyldihydrolipoylprotein + CO2 | cytosol | 1.4.4.2 | SY5_RS12040 or SY5_RS12045 | -
glycine cleavage complex | S-Aminomethyldihydrolipoylprotein + 5,6,7,8-Tetrahydrofolate -> Dihydrolipolprotein + 5,10-Methylenetetrahydrofolate + Ammonium | cytosol | 2.1.2.10 | SY5_RS12050 and SY5_RS08250 | -
glycine-cleavage complex | Dihydrolipolprotein + NAD+ -> H+ + Lipoylprotein + NADH | cytosol | 1.8.1.4 | (unknown gene and SY5_RS08250) or (SY5_RS12040 and SY5_RS08250 and SY5_RS12045) | -
Glycine Hydroxymethyltransferase, Reversible | L-serine + 5,6,7,8-Tetrahydrofolate <-> Glycine + H2O + 5,10-Methylenetetrahydrofolate | cytosol | 2.1.2.1 | 1157017.3.2103.peg | -
glycine C-acetyltransferase irreversible | Acetyl-CoA + Glycine -> L-2-amino-3-oxobutanoic acid + CoA | cytosol | - | 1157017.3.541_4.peg | -
L-threonine dehydrogenase | NAD+ + L-threonine -> L-2-amino-3-oxobutanoic acid + H+ + NADH | cytosol | 1.1.1.103 | 1157017.3.544.peg | -
L-Threonine Deaminase | L-threonine -> 2-Oxobutanoate + Ammonium | cytosol | 4.3.1.19 | 1157017.3.1498_2.peg or 1157017.3.2049_3.peg | -
3-Phospho-D-glycerateNAD+ 2-oxidoreductase | 3-Phospho-D-glycerate + NAD+ <-> 3-phosphonatooxypyruvate(3-) + H+ + NADH | cytosol | 1.1.1.95 | 1157017.3.1781.peg | -
Phosphoserine Transaminase | 3-phosphonatooxypyruvate(3-) + L-glutamate -> 2-Oxoglutarate + O-Phospho-L-serine | cytosol | 2.6.1.52 | 1157017.3.1780_3.peg | -
Phosphoserine Phosphatase (L-Serine) | H2O + O-Phospho-L-serine -> phosphate + L-serine | cytosol | 3.1.3.3 | 1157017.3.1782_4.peg | -

Genes: 1157017.3.1455_2.peg, 1157017.3.1389.peg, 1157017.3.1454.peg, SY5_RS17170, SY5_RS17165, SY5_RS12040, SY5_RS12045, SY5_RS12050, SY5_RS08250, 1157017.3.2103.peg, 1157017.3.541_4.peg, SY5_RS08745, SY5_RS15660, 1157017.3.1390.peg, 1157017.3.1392_6.peg, 1157017.3.1781.peg, 1157017.3.1780_3.peg, 1157017.3.1782_4.peg, 1157017.3.1378.peg, 1157017.3.544.peg, 1157017.3.1498_2.peg, 1157017.3.2049_3.peg, 1157017.3.1391.peg